D-Amino acid metabolism - Microbacterium sp. PAMC22086
KEGG pathway mipp00470
Organism: Microbacterium sp. PAMC22086 (Prokaryotes > Bacteria > Actinomycetota > Microbacterium)
Projected from a reference pathway through KEGG orthologs, so not all of it need apply to this organism.
Only part of this genome's gene assignments is listed here.
Class: Metabolism > Metabolism of other amino acids

Reactions
- LL-2,6-Diaminoheptanedioate <=> meso-2,6-Diaminoheptanedioate (R02735, EC 5.1.1.7). Catalysed by diaminopimelate epimerase: dapF (KY497_10595).
